Pathway: Microbial metabolism in diverse environments - Niveibacterium terrae
KEGG pathway ntb01120
Organism: Niveibacterium terrae (Prokaryotes > Bacteria > Betaproteobacteria > Niveibacterium)
Derived from the reference map by orthology, which does not show that the pathway is active here.
Only part of this genome's gene assignments is listed here.
Class: Pathway map

[Pentose phosphate pathway, non-oxidative phase, fructose-6P => ribose-5P (module M00007, complete in this genome)]
Step 1: D-Fructose 6-phosphate + D-Glyceraldehyde 3-phosphate <=> D-Erythrose 4-phosphate + D-Xylulose 5-phosphate (R01067, EC 2.2.1.1). Catalysed by transketolase: tkt (ACHFB9_05385), tkt (ACHFB9_06435).
Step 2: D-Erythrose 4-phosphate + D-Fructose 6-phosphate <=> Sedoheptulose 7-phosphate + D-Glyceraldehyde 3-phosphate. Sedoheptulose 7-phosphate + D-Glyceraldehyde 3-phosphate <=> D-Erythrose 4-phosphate + D-Fructose 6-phosphate (R08575, EC 2.2.1.2). Catalysed by transaldolase: tal (ACHFB9_06440).
Step 3: Sedoheptulose 7-phosphate + D-Glyceraldehyde 3-phosphate <=> D-Ribose 5-phosphate + D-Xylulose 5-phosphate (R01641, EC 2.2.1.1). Catalysed by transketolase: tkt.
Step 4: D-Xylulose 5-phosphate <=> D-Ribulose 5-phosphate. D-Ribulose 5-phosphate <=> D-Xylulose 5-phosphate (R01529, EC 5.1.3.1). Catalysed by ribulose-phosphate 3-epimerase: rpe (ACHFB9_14675).
Step 5: D-Ribulose 5-phosphate <=> D-Ribose 5-phosphate. D-Ribose 5-phosphate <=> D-Ribulose 5-phosphate (R01056, EC 5.3.1.6). Catalysed by ribose 5-phosphate isomerase A: rpiA (ACHFB9_12075).

[Reductive pentose phosphate cycle (Calvin cycle) (module M00165, partly present)]
Step 1: CO2 + D-Ribulose 1,5-bisphosphate <=> 3-Phospho-D-glycerate. Reaction R00024.
Step 2: 3-Phospho-D-glycerate <=> 3-Phospho-D-glyceroyl phosphate. Reaction R01512.
Step 3: 3-Phospho-D-glyceroyl phosphate <=> D-Glyceraldehyde 3-phosphate. D-Glyceraldehyde 3-phosphate + Orthophosphate + NAD+ <=> 3-Phospho-D-glyceroyl phosphate + NADH + H+ (R01061, EC 1.2.1.12). Catalysed by glyceraldehyde 3-phosphate dehydrogenase (phosphorylating): gap (ACHFB9_05380).
Step 4: D-Glyceraldehyde 3-phosphate <=> Glycerone phosphate (R01015, EC 5.3.1.1). Catalysed by triosephosphate isomerase (TIM): tpiA (ACHFB9_10175).
Step 5: D-Glyceraldehyde 3-phosphate + Glycerone phosphate <=> D-Fructose 1,6-bisphosphate. D-Fructose 1,6-bisphosphate <=> Glycerone phosphate + D-Glyceraldehyde 3-phosphate (R01068, EC 4.1.2.13). Catalysed by fructose-bisphosphate aldolase, class II: fbaA (ACHFB9_05365).
Step 6: D-Fructose 1,6-bisphosphate <=> D-Fructose 6-phosphate. D-Fructose 1,6-bisphosphate + H2O <=> D-Fructose 6-phosphate + Orthophosphate (R00762, EC 3.1.3.11). Catalysed by fructose-1,6-bisphosphatase II: glpX (ACHFB9_15555), glpX (ACHFB9_15560).
Step 7: D-Fructose 6-phosphate + D-Glyceraldehyde 3-phosphate <=> D-Erythrose 4-phosphate + D-Xylulose 5-phosphate. Reaction R01067 (tkt), as in step 1 of module M00007.
Step 8: D-Erythrose 4-phosphate + Glycerone phosphate <=> Sedoheptulose 1,7-bisphosphate. Sedoheptulose 1,7-bisphosphate <=> Glycerone phosphate + D-Erythrose 4-phosphate (R01829, EC 4.1.2.13). Catalysed by fructose-bisphosphate aldolase, class II: fbaA.
Step 9: From the product of step 7: D-Erythrose 4-phosphate + D-Fructose 6-phosphate <=> Sedoheptulose 7-phosphate + D-Glyceraldehyde 3-phosphate. Reaction R08575 (tal), as in step 2 of module M00007.
Step 10: From the product of step 8: Sedoheptulose 1,7-bisphosphate <=> Sedoheptulose 7-phosphate. Reaction R01845.
Step 11: Sedoheptulose 7-phosphate + D-Glyceraldehyde 3-phosphate <=> D-Ribose 5-phosphate + D-Xylulose 5-phosphate. Reaction R01641 (tkt), as in step 3 of module M00007.
Step 12: D-Ribose 5-phosphate <=> D-Ribulose 5-phosphate. Reaction R01056 (rpiA), as in step 5 of module M00007.
Step 13: From the product of step 11: D-Xylulose 5-phosphate <=> D-Ribulose 5-phosphate. Reaction R01529 (rpe), as in step 4 of module M00007.
Step 14: D-Ribulose 5-phosphate <=> D-Ribulose 1,5-bisphosphate. Reaction R01523.

[Reductive citrate cycle (Arnon-Buchanan cycle) (module M00173, partly present)]
Step 1: Acetyl-CoA <=> Pyruvate. 2 Reduced ferredoxin + Acetyl-CoA + CO2 + 2 H+ <=> 2 Oxidized ferredoxin + Pyruvate + CoA (R01196, EC 1.2.7.1). Catalysed by pyruvate ferredoxin oxidoreductase alpha subunit: ACHFB9_02055.
Step 2: Pyruvate <=> Phosphoenolpyruvate. ATP + Pyruvate + Orthophosphate <=> AMP + Phosphoenolpyruvate + Diphosphate (R00206, EC 2.7.9.1). Catalysed by pyruvate, orthophosphate dikinase: ppdK (ACHFB9_04750).
Step 3: Phosphoenolpyruvate <=> Oxaloacetate. Orthophosphate + Oxaloacetate <=> H2O + Phosphoenolpyruvate + CO2 (R00345, EC 4.1.1.31). Catalysed by phosphoenolpyruvate carboxylase: ppc (ACHFB9_06320).
Step 4: Oxaloacetate <=> (S)-Malate. Reaction R00342.
Step 5: (S)-Malate <=> Fumarate. (S)-Malate <=> Fumarate + H2O (R01082, EC 4.2.1.2). Catalysed by fumarate hydratase, class I: ACHFB9_14030; fumarate hydratase, class II: fumC (ACHFB9_13280).
Step 6: Fumarate <=> Succinate. Quinone + Succinate <=> Hydroquinone + Fumarate (R02164, EC 1.3.5.1). Catalysed by succinate dehydrogenase flavoprotein subunit: frdA (ACHFB9_17060); succinate dehydrogenase subunit C: ACHFB9_17070; succinate dehydrogenase subunit D: frdD (ACHFB9_17075).
Step 7: Succinate <=> Succinyl-CoA. ATP + Succinate + CoA <=> ADP + Orthophosphate + Succinyl-CoA (R00405, EC 6.2.1.5). Catalysed by succinyl-CoA synthetase alpha subunit: sucD (ACHFB9_13870); succinyl-CoA synthetase beta subunit: sucC (ACHFB9_13875).
Step 8: Succinyl-CoA <=> 2-Oxoglutarate. Reaction R01197.
Step 9: 2-Oxoglutarate <=> Isocitrate. Isocitrate + NADP+ <=> 2-Oxoglutarate + CO2 + NADPH + H+ (R00267, EC 1.1.1.42). Catalysed by isocitrate dehydrogenase: icd (ACHFB9_06595).
Step 10: Isocitrate <=> cis-Aconitate. Isocitrate <=> cis-Aconitate + H2O (R01900, EC 4.2.1.3). Catalysed by aconitate hydratase 2 / 2-methylisocitrate dehydratase: acnB (ACHFB9_09260).
Step 11: cis-Aconitate <=> Citrate. Citrate <=> cis-Aconitate + H2O (R01325, EC 4.2.1.3). Catalysed by aconitate hydratase 2 / 2-methylisocitrate dehydratase: acnB.
Step 12: Citrate <=> (3S)-Citryl-CoA. Reaction R01322.
Step 13: (3S)-Citryl-CoA <=> Oxaloacetate + Acetyl-CoA. Reaction R00354.

[Pentose phosphate pathway (Pentose phosphate cycle) (module M00004, partly present)]
Step 1: beta-D-Glucose 6-phosphate <=> D-Glucono-1,5-lactone 6-phosphate. Reaction R02736 or R10907.
Step 2: D-Glucono-1,5-lactone 6-phosphate <=> 6-Phospho-D-gluconate. Reaction R02035.
Step 3: 6-Phospho-D-gluconate <=> D-Ribulose 5-phosphate. Reaction R01528 or R10221.
Step 4: D-Ribulose 5-phosphate <=> D-Xylulose 5-phosphate. Reaction R01529 (rpe), as in step 4 of module M00007.
Step 5: From the product of step 3: D-Ribulose 5-phosphate <=> D-Ribose 5-phosphate. Reaction R01056 (rpiA), as in step 5 of module M00007.
Step 6: D-Ribose 5-phosphate + D-Xylulose 5-phosphate <=> Sedoheptulose 7-phosphate + D-Glyceraldehyde 3-phosphate. Reaction R01641 (tkt), as in step 3 of module M00007.
Step 7: Sedoheptulose 7-phosphate + D-Glyceraldehyde 3-phosphate <=> D-Erythrose 4-phosphate + D-Fructose 6-phosphate. Reaction R08575 (tal), as in step 2 of module M00007.
Step 8: D-Erythrose 4-phosphate + D-Xylulose 5-phosphate <=> D-Fructose 6-phosphate + D-Glyceraldehyde 3-phosphate. Reaction R01067 (tkt), as in step 1 of module M00007.
Step 9: D-Fructose 6-phosphate <=> alpha-D-Glucose 6-phosphate. alpha-D-Glucose 6-phosphate <=> D-Fructose 6-phosphate (R13199, EC 5.3.1.9). Catalysed by glucose-6-phosphate isomerase: pgi (ACHFB9_04210).
Step 10: alpha-D-Glucose 6-phosphate <=> beta-D-Glucose 6-phosphate (R02739, EC 5.3.1.9). Catalysed by glucose-6-phosphate isomerase: pgi.

[Further reactions]
  Acetyl-CoA <=> Malonyl-CoA. ATP + Acetyl-CoA + HCO3- <=> ADP + Orthophosphate + Malonyl-CoA (R00742, EC 6.4.1.2). Catalysed by acetyl-CoA carboxylase, biotin carboxylase subunit: accC (ACHFB9_01950); acetyl-CoA carboxylase carboxyl transferase subunit beta: accD (ACHFB9_10475); acetyl-CoA carboxylase biotin carboxyl carrier protein: accB (ACHFB9_01955).
  (R)-Methylmalonyl-CoA <=> Succinyl-CoA (R00833, EC 5.4.99.2). Catalysed by methylmalonyl-CoA mutase: scpA (ACHFB9_02645).
  Acetaldehyde <=> Acetyl-CoA. Acetaldehyde + CoA + NAD+ <=> Acetyl-CoA + NADH + H+ (R00228, EC 1.2.1.10). Catalysed by acetaldehyde dehydrogenase / alcohol dehydrogenase: adhE (ACHFB9_14010).
  Oxaloacetate + Acetyl-CoA <=> Citrate. Citrate + CoA <=> Acetyl-CoA + H2O + Oxaloacetate (R00351, EC 2.3.3.1). Catalysed by citrate synthase: gltA (ACHFB9_09280).
  Isocitrate <=> Oxalosuccinate. Isocitrate + NADP+ <=> Oxalosuccinate + NADPH + H+ (R01899, EC 1.1.1.42). Catalysed by isocitrate dehydrogenase: icd.
  Oxalosuccinate <=> 2-Oxoglutarate. Oxalosuccinate <=> 2-Oxoglutarate + CO2 (R00268, EC 1.1.1.42). Catalysed by isocitrate dehydrogenase: icd.
  Glycine <=> L-Serine. 5,10-Methylenetetrahydrofolate + Glycine + H2O <=> Tetrahydrofolate + L-Serine (R00945, EC 2.1.2.1). Catalysed by glycine hydroxymethyltransferase: glyA (ACHFB9_08720), glyA (ACHFB9_09790), glyA (ACHFB9_13680).
  2-Phospho-D-glycerate <=> Phosphoenolpyruvate. 2-Phospho-D-glycerate <=> Phosphoenolpyruvate + H2O (R00658, EC 4.2.1.11). Catalysed by enolase 1/2/3: eno (ACHFB9_11650).
  Acetyl phosphate <=> Acetyl-CoA. Acetyl-CoA + Orthophosphate <=> CoA + Acetyl phosphate (R00230, EC 2.3.1.8). Catalysed by phosphate acetyltransferase: pta (ACHFB9_01535).
  10-Formyltetrahydrofolate <=> 5,10-Methenyltetrahydrofolate. 5,10-Methenyltetrahydrofolate + H2O <=> 10-Formyltetrahydrofolate + H+ (R01655, EC 3.5.4.9). Catalysed by methylenetetrahydrofolate dehydrogenase (NADP+) / methenyltetrahydrofolate cyclohydrolase: folD (ACHFB9_04155), folD (ACHFB9_09785).
  5,10-Methenyltetrahydrofolate <=> 5,10-Methylenetetrahydrofolate. 5,10-Methylenetetrahydrofolate + NADP+ <=> 5,10-Methenyltetrahydrofolate + NADPH (R01220, EC 1.5.1.5). Catalysed by methylenetetrahydrofolate dehydrogenase (NADP+) / methenyltetrahydrofolate cyclohydrolase: folD.
  5,10-Methylenetetrahydrofolate <=> 5-Methyltetrahydrofolate. 5-Methyltetrahydrofolate + NAD+ <=> 5,10-Methylenetetrahydrofolate + NADH + H+ (R07168, EC 1.5.1.54). Catalysed by methylenetetrahydrofolate reductase (NADH): metF (ACHFB9_17815).
  L-Aspartate <=> 4-Phospho-L-aspartate. ATP + L-Aspartate <=> ADP + 4-Phospho-L-aspartate (R00480, EC 2.7.2.4). Catalysed by aspartate kinase: ACHFB9_11155.
  4-Phospho-L-aspartate <=> L-Aspartate 4-semialdehyde. L-Aspartate 4-semialdehyde + Orthophosphate + NADP+ <=> 4-Phospho-L-aspartate + NADPH + H+ (R02291, EC 1.2.1.11). Catalysed by aspartate-semialdehyde dehydrogenase: asd (ACHFB9_10510).
  D-Galacturonate <=> D-Tagaturonate (R01983, EC 5.3.1.12). Catalysed by glucuronate isomerase: uxaC (ACHFB9_10685).
  D-Fructose 6-phosphate <=> D-Fructose 1,6-bisphosphate. ATP + D-Fructose 6-phosphate <=> ADP + D-Fructose 1,6-bisphosphate (R00756, EC 2.7.1.11). Catalysed by 6-phosphofructokinase 1: pfkA (ACHFB9_03575).
  Sulfate <=> Adenylyl sulfate. ATP + Sulfate <=> Diphosphate + Adenylyl sulfate (R00529, EC 2.7.7.4). Catalysed by sulfate adenylyltransferase subunit 1: ACHFB9_14755; sulfate adenylyltransferase subunit 2: cysD (ACHFB9_14750).
  Adenylyl sulfate <=> 3'-Phosphoadenylyl sulfate. ATP + Adenylyl sulfate <=> ADP + 3'-Phosphoadenylyl sulfate (R00509, EC 2.7.1.25). Catalysed by adenylylsulfate kinase: cysC (ACHFB9_03005).
  Nitrite <=> Ammonia. Ammonia + 3 NAD+ + 2 H2O <=> Nitrite + 3 NADH + 3 H+ (R00787, EC 1.7.1.15). Catalysed by nitrite reductase (NADH) small subunit: nirD (ACHFB9_14980).
  (Z)-But-2-ene-1,2,3-tricarboxylate <=> (2S,3R)-3-Hydroxybutane-1,2,3-tricarboxylate. (2S,3R)-3-Hydroxybutane-1,2,3-tricarboxylate <=> (Z)-But-2-ene-1,2,3-tricarboxylate + H2O (R04425, EC 4.2.1.99). Catalysed by aconitate hydratase 2 / 2-methylisocitrate dehydratase: acnB.
  Acetylene <=> Ethylene. Acetylene + Reduced ferredoxin + 2 H+ + ATP + H2O <=> Ethylene + Oxidized ferredoxin + ADP + Orthophosphate (R05496, EC 1.18.6.1). Catalysed by nitrogenase molybdenum-iron protein alpha chain: nifD (ACHFB9_09985); nitrogenase iron protein NifH: nifH (ACHFB9_09990).
  Ethylene glycol <=> Glycolaldehyde. Ethylene glycol + NAD+ <=> Glycolaldehyde + NADH + H+ (R01781, EC 1.1.1.77). Catalysed by lactaldehyde reductase: fucO (ACHFB9_01630).
  Pyruvate <=> Phosphoenolpyruvate. ATP + Pyruvate <=> ADP + Phosphoenolpyruvate (R00200, EC 2.7.1.40). Catalysed by pyruvate kinase: pyk (ACHFB9_05370).
  Phosphoenolpyruvate <=> 3-Phosphonopyruvate (R00661, EC 5.4.2.9). Catalysed by phosphoenolpyruvate phosphomutase: aepX (ACHFB9_07445).
  3-Phosphonopyruvate <=> Phosphonoacetaldehyde. 3-Phosphonopyruvate <=> Phosphonoacetaldehyde + CO2 (R04053, EC 4.1.1.82). Catalysed by phosphonopyruvate decarboxylase: aepY (ACHFB9_07440).
  Pyruvate <=> Acetyl-CoA. Pyruvate + CoA + NAD+ <=> Acetyl-CoA + CO2 + NADH + H+ (R00209, EC 1.2.1.104). Catalysed by pyruvate dehydrogenase E1 component: aceE (ACHFB9_04170); dihydrolipoyl dehydrogenase: lpdA (ACHFB9_04180), lpdA (ACHFB9_09300); pyruvate dehydrogenase E2 component (dihydrolipoyllysine-residue acetyltransferase): aceF (ACHFB9_04175).
  Pyruvate <=> Acetyl-CoA. Acetyl-CoA + Formate <=> CoA + Pyruvate (R00212, EC 2.3.1.54). Catalysed by formate C-acetyltransferase: pflB (ACHFB9_13895).
  Oxaloacetate <=> Phosphoenolpyruvate. GTP + Oxaloacetate <=> GDP + Phosphoenolpyruvate + CO2 (R00431, EC 4.1.1.32). Catalysed by phosphoenolpyruvate carboxykinase (GTP): ACHFB9_12415.
  Oxaloacetate <=> Phosphoenolpyruvate. ITP + Oxaloacetate <=> IDP + Phosphoenolpyruvate + CO2 (R00726, EC 4.1.1.32). Catalysed by phosphoenolpyruvate carboxykinase (GTP): ACHFB9_12415.
  2-Oxoglutarate <=> Succinyl-CoA. 2-Oxoglutarate + CoA + NAD+ <=> Succinyl-CoA + CO2 + NADH + H+ (R08549, EC 1.2.1.105). Catalysed by dihydrolipoyl dehydrogenase: lpdA; 2-oxoglutarate dehydrogenase E2 component (dihydrolipoamide succinyltransferase): odhB (ACHFB9_09290).
  L-Glutamate <=> L-Glutamyl-tRNA(Glu). tRNA(Glu) + L-Glutamate + ATP <=> L-Glutamyl-tRNA(Glu) + Diphosphate + AMP (R05578, EC 6.1.1.17). Catalysed by glutamyl-tRNA synthetase: gltX (ACHFB9_08090), gltX (ACHFB9_16880).
  L-Glutamyl-tRNA(Glu) <=> (S)-4-Amino-5-oxopentanoate. L-Glutamyl-tRNA(Glu) + NADPH + H+ <=> (S)-4-Amino-5-oxopentanoate + tRNA(Glu) + NADP+ (R04109, EC 1.2.1.70). Catalysed by glutamyl-tRNA reductase: hemA (ACHFB9_12755).
  5-Aminolevulinate <=> Porphobilinogen. 2 5-Aminolevulinate <=> Porphobilinogen + 2 H2O (R00036, EC 4.2.1.24). Catalysed by porphobilinogen synthase: hemB (ACHFB9_12720).
  Porphobilinogen <=> Hydroxymethylbilane. 4 Porphobilinogen + H2O <=> Hydroxymethylbilane + 4 Ammonia (R00084, EC 2.5.1.61). Catalysed by hydroxymethylbilane synthase: hemC (ACHFB9_06325).
  Uroporphyrinogen III <=> Precorrin 2. 2 S-Adenosyl-L-methionine + Uroporphyrinogen III <=> 2 S-Adenosyl-L-homocysteine + Precorrin 2 (R03194, EC 2.1.1.107). Catalysed by uroporphyrin-III C-methyltransferase / precorrin-2 dehydrogenase / sirohydrochlorin ferrochelatase: cobA (ACHFB9_06200); uroporphyrin-III C-methyltransferase: cobA (ACHFB9_14970).
  Precorrin 2 <=> Sirohydrochlorin. Precorrin 2 + NAD+ <=> Sirohydrochlorin + NADH + H+ (R03947, EC 1.3.1.76). Catalysed by uroporphyrin-III C-methyltransferase / precorrin-2 dehydrogenase / sirohydrochlorin ferrochelatase: cobA.
  Glutaconyl-1-CoA <=> Crotonoyl-CoA. Glutaconyl-1-CoA <=> Crotonoyl-CoA + CO2 (R03028, EC 1.3.8.6, 7.2.4.5). Catalysed by carboxybiotin decarboxylase: ACHFB9_07905.
  L-Serine <=> O-Acetyl-L-serine. L-Serine + Acetyl-CoA <=> O-Acetyl-L-serine + CoA (R00586, EC 2.3.1.30). Catalysed by serine O-acetyltransferase: epsC (ACHFB9_07995), cysE (ACHFB9_09555).
  Hydrogen sulfide + O-Acetyl-L-serine <=> Acetate + L-Cysteine. O-Acetyl-L-serine + Hydrogen sulfide <=> L-Cysteine + Acetate (R00897, EC 2.5.1.47). Catalysed by cysteine synthase: cysK (ACHFB9_07990).
  L-Serine <=> 5,10-Methylenetetrahydromethanopterin. L-Serine + 5,6,7,8-Tetrahydromethanopterin <=> 5,10-Methylenetetrahydromethanopterin + Glycine + H2O (R09099, EC 2.1.2.1). Catalysed by glycine hydroxymethyltransferase: glyA.
  2-Phospho-D-glycerate <=> 3-Phospho-D-glycerate (R01518, EC 5.4.2.12). Catalysed by 2,3-bisphosphoglycerate-independent phosphoglycerate mutase: gpmI (ACHFB9_16530).
  alpha-D-Glucose 6-phosphate <=> beta-D-Fructose 6-phosphate (R02740, EC 5.3.1.9). Catalysed by glucose-6-phosphate isomerase: pgi.
  L-Aspartate 4-semialdehyde <=> (2S,4S)-4-Hydroxy-2,3,4,5-tetrahydrodipicolinate. L-Aspartate 4-semialdehyde + Pyruvate <=> (2S,4S)-4-Hydroxy-2,3,4,5-tetrahydrodipicolinate + H2O (R10147, EC 4.3.3.7). Catalysed by 4-hydroxy-tetrahydrodipicolinate synthase: dapA (ACHFB9_12850).
  Ammonia <=> L-Glutamine. ATP + L-Glutamate + Ammonia <=> ADP + Orthophosphate + L-Glutamine (R00253, EC 6.3.1.2). Catalysed by glutamine synthetase: glnA (ACHFB9_02225).
  Nitrogen <=> Ammonia. 16 ATP + Nitrogen + 8 Reduced ferredoxin + 8 H+ + 16 H2O <=> 16 Orthophosphate + 16 ADP + 8 Oxidized ferredoxin + 2 Ammonia + Hydrogen (R05185, EC 1.18.6.1). Catalysed by nitrogenase molybdenum-iron protein alpha chain: nifD; nitrogenase iron protein NifH: nifH.
  O-Phospho-L-serine <=> L-Serine. O-Phospho-L-serine + H2O <=> L-Serine + Orthophosphate (R00582, EC 3.1.3.3). Catalysed by phosphoserine phosphatase: serB (ACHFB9_05785); phosphoserine / homoserine phosphotransferase: thrH (ACHFB9_01165).
  (R)-Lactate <=> Pyruvate. (R)-Lactate + NAD+ <=> Pyruvate + NADH + H+ (R00704, EC 1.1.1.28). Catalysed by D-lactate dehydrogenase: ACHFB9_16930.
  Ethanol <=> Acetaldehyde. Ethanol + NADP+ <=> Acetaldehyde + NADPH + H+ (R00746, EC 1.1.1.2). Catalysed by alcohol dehydrogenase (NADP+): ACHFB9_09155.
  Ethanol <=> Acetaldehyde. Ethanol + NAD+ <=> Acetaldehyde + NADH + H+ (R00754, EC 1.1.1.1). Catalysed by acetaldehyde dehydrogenase / alcohol dehydrogenase: adhE.
  D-Fructose 1-phosphate <=> Glycerone phosphate. D-Fructose 1-phosphate <=> Glycerone phosphate + D-Glyceraldehyde (R02568, EC 4.1.2.13). Catalysed by fructose-bisphosphate aldolase, class II: fbaA.
  beta-D-Glucose <=> beta-D-Glucose 6-phosphate. Polyphosphate + beta-D-Glucose <=> Polyphosphate + beta-D-Glucose 6-phosphate (R02187, EC 2.7.1.63). Catalysed by polyphosphate glucokinase: ppgK (ACHFB9_16855).
  alpha-D-Glucose <=> alpha-D-Glucose 6-phosphate. Polyphosphate + alpha-D-Glucose <=> Polyphosphate + alpha-D-Glucose 6-phosphate (R02189, EC 2.7.1.63). Catalysed by polyphosphate glucokinase: ppgK.
  D-Glucose 1-phosphate <=> alpha-D-Glucose 6-phosphate (R00959, EC 5.4.2.2). Catalysed by phosphoglucomutase: pgm (ACHFB9_08180).
  Butanal <=> Butanoyl-CoA. Butanal + CoA + NAD+ <=> Butanoyl-CoA + NADH + H+ (R01172, EC 1.2.1.10). Catalysed by acetaldehyde dehydrogenase / alcohol dehydrogenase: adhE.
  D-Glucuronate <=> D-Fructuronate (R01482, EC 5.3.1.12). Catalysed by glucuronate isomerase: uxaC.
  Pyridoxamine <=> Pyridoxal. Pyridoxamine + H2O + Oxygen <=> Pyridoxal + Ammonia + Hydrogen peroxide (R01710, EC 1.4.3.5). Catalysed by pyridoxamine 5'-phosphate oxidase: pdxH (ACHFB9_01130).
  Pyridoxine <=> Pyridoxal. Pyridoxine + Oxygen <=> Pyridoxal + Hydrogen peroxide (R01711, EC 1.4.3.5). Catalysed by pyridoxamine 5'-phosphate oxidase: pdxH.
  L-Homoserine <=> O-Phospho-L-homoserine. ATP + L-Homoserine <=> ADP + O-Phospho-L-homoserine (R01771, EC 2.7.1.39). Catalysed by phosphoserine / homoserine phosphotransferase: thrH.
  O-Phospho-L-homoserine <=> L-Threonine. O-Phospho-L-homoserine + H2O <=> L-Threonine + Orthophosphate (R01466, EC 4.2.3.1). Catalysed by threonine synthase: thrC (ACHFB9_09440).
  L-Homoserine <=> O-Succinyl-L-homoserine. Succinyl-CoA + L-Homoserine <=> CoA + O-Succinyl-L-homoserine (R01777, EC 2.3.1.46). Catalysed by homoserine O-acetyltransferase/O-succinyltransferase: metX (ACHFB9_06725).
  L-Rhamnulose <=> L-Rhamnulose 1-phosphate. ATP + L-Rhamnulose <=> ADP + L-Rhamnulose 1-phosphate (R03014, EC 2.7.1.5). Catalysed by rhamnulokinase: rhaB (ACHFB9_13455).
  L-Rhamnulose 1-phosphate <=> (S)-Lactaldehyde + Glycerone phosphate. L-Rhamnulose 1-phosphate <=> Glycerone phosphate + (S)-Lactaldehyde (R02263, EC 4.1.2.19). Catalysed by rhamnulose-1-phosphate aldolase: rhaD (ACHFB9_13475).
  N-Succinyl-LL-2,6-diaminoheptanedioate <=> LL-2,6-Diaminoheptanedioate. N-Succinyl-LL-2,6-diaminoheptanedioate + H2O <=> Succinate + LL-2,6-Diaminoheptanedioate (R02734, EC 3.5.1.18). Catalysed by succinyl-diaminopimelate desuccinylase: dapE (ACHFB9_09620).
  LL-2,6-Diaminoheptanedioate <=> meso-2,6-Diaminoheptanedioate (R02735, EC 5.1.1.7). Catalysed by diaminopimelate epimerase: dapF (ACHFB9_17755).
  meso-2,6-Diaminoheptanedioate <=> L-Lysine. meso-2,6-Diaminoheptanedioate <=> L-Lysine + CO2 (R00451, EC 4.1.1.20). Catalysed by diaminopimelate decarboxylase: lysA (ACHFB9_03375), ACHFB9_03390.
  O-Phospho-L-serine <=> 3-Phosphonooxypyruvate. O-Phospho-L-serine + 2-Oxoglutarate <=> 3-Phosphonooxypyruvate + L-Glutamate (R04173, EC 2.6.1.52). Catalysed by phosphoserine aminotransferase: serC (ACHFB9_13025).
  2,3,4,5-Tetrahydrodipicolinate <=> (2S,4S)-4-Hydroxy-2,3,4,5-tetrahydrodipicolinate. 2,3,4,5-Tetrahydrodipicolinate + NAD+ + H2O <=> (2S,4S)-4-Hydroxy-2,3,4,5-tetrahydrodipicolinate + NADH + H+ (R04198, EC 1.17.1.8). Catalysed by 4-hydroxy-tetrahydrodipicolinate reductase: dapB (ACHFB9_11455).
  2,3,4,5-Tetrahydrodipicolinate <=> (2S,4S)-4-Hydroxy-2,3,4,5-tetrahydrodipicolinate. 2,3,4,5-Tetrahydrodipicolinate + NADP+ + H2O <=> (2S,4S)-4-Hydroxy-2,3,4,5-tetrahydrodipicolinate + NADPH + H+ (R04199, EC 1.17.1.8). Catalysed by 4-hydroxy-tetrahydrodipicolinate reductase: dapB.
  2,3,4,5-Tetrahydrodipicolinate <=> N-Succinyl-2-L-amino-6-oxoheptanedioate. Succinyl-CoA + 2,3,4,5-Tetrahydrodipicolinate + H2O <=> CoA + N-Succinyl-2-L-amino-6-oxoheptanedioate (R04365, EC 2.3.1.117). Catalysed by 2,3,4,5-tetrahydropyridine-2,6-dicarboxylate N-succinyltransferase: dapD (ACHFB9_09630).
  N-Succinyl-LL-2,6-diaminoheptanedioate <=> N-Succinyl-2-L-amino-6-oxoheptanedioate. N-Succinyl-LL-2,6-diaminoheptanedioate + 2-Oxoglutarate <=> N-Succinyl-2-L-amino-6-oxoheptanedioate + L-Glutamate (R04475, EC 2.6.1.17). Catalysed by acetylornithine/N-succinyldiaminopimelate aminotransferase: ACHFB9_06940.
  trans-3-Chloro-2-propene-1-ol <=> trans-3-Chloroallyl aldehyde. trans-3-Chloro-2-propene-1-ol + NAD+ <=> trans-3-Chloroallyl aldehyde + NADH + H+ (R05233, EC 1.1.1.1). Catalysed by acetaldehyde dehydrogenase / alcohol dehydrogenase: adhE.
  cis-3-Chloro-2-propene-1-ol <=> cis-3-Chloroallyl aldehyde. cis-3-Chloro-2-propene-1-ol + NAD+ <=> cis-3-Chloroallyl aldehyde + NADH + H+ (R05234, EC 1.1.1.1). Catalysed by acetaldehyde dehydrogenase / alcohol dehydrogenase: adhE.
  1-Hydroxymethylnaphthalene <=> 1-Naphthaldehyde. 1-Hydroxymethylnaphthalene + NAD+ <=> 1-Naphthaldehyde + NADH + H+ (R06917, EC 1.1.1.1). Catalysed by acetaldehyde dehydrogenase / alcohol dehydrogenase: adhE.
  (2-Naphthyl)methanol <=> 2-Naphthaldehyde. (2-Naphthyl)methanol + NAD+ <=> 2-Naphthaldehyde + NADH + H+ (R06927, EC 1.1.1.1). Catalysed by acetaldehyde dehydrogenase / alcohol dehydrogenase: adhE.
  Trinitrotoluene <=> 4-Hydroxylamino-2,6-dinitrotoluene. Trinitrotoluene + 2 NADPH + 2 H+ <=> 4-Hydroxylamino-2,6-dinitrotoluene + 2 NADP+ + H2O (R08014, EC 1.-.-.-). Catalysed by nitroreductase / dihydropteridine reductase: nfsB (ACHFB9_10600).
  2,4-Diamino-6-nitrotoluene <=> 2,4-Diamino-6-hydroxylaminotoluene (R08034, EC 1.2.7.1). Catalysed by pyruvate ferredoxin oxidoreductase alpha subunit: ACHFB9_02055.
  Trinitrotoluene <=> 4-Hydroxylamino-2,6-dinitrotoluene. Trinitrotoluene + 2 NADH + 2 H+ <=> 4-Hydroxylamino-2,6-dinitrotoluene + 2 NAD+ + H2O (R08017, EC 1.-.-.-). Catalysed by nitroreductase / dihydropteridine reductase: nfsB.
  Trinitrotoluene <=> 2-Hydroxylamino-4,6-dinitrotoluene. Trinitrotoluene + 2 NADH + 2 H+ <=> 2-Hydroxylamino-4,6-dinitrotoluene + 2 NAD+ + H2O (R08042, EC 1.-.-.-). Catalysed by nitroreductase / dihydropteridine reductase: nfsB.

[Other genes on the map]
  fdx (ACHFB9_09595): ferredoxin, 2Fe-2S [K04755]

[Modules complete in this genome]
  Pentose phosphate pathway, non-oxidative phase, fructose-6P => ribose-5P (M00007)
  Phosphate acetyltransferase-acetate kinase pathway, acetyl-CoA => acetate (M00579)
  CAM (Crassulacean acid metabolism), light (M00169)
